1382922.3 (emmamglass/PATHGENN): Porphyrin and chlorophyll metabolism
Organism: Helicobacter pylori oki128
13 reactions and 14 genes.
The model file names no subsystems; reactions are grouped by the subsystem or pathway that their identifiers have in BiGG, VMH, KEGG or MetaCyc, so a group may be only a fragment of its pathway.
Identifiers like hpyd:HPOKI128_02885 are KEGG genes, often of other species, which seem to stand in for this genome's matching genes.

1. RXN-10642 (rxn35415_c), EC 4.1.1.37
   UroporphyrinogenI + 4 H+ → CoproporphyrinogenI + 4 CO2  (cytosol)
   Genes: hpyd:HPOKI128_02885

2. CobT (rxn38087_c), EC 2.4.2.21
   Dimethylbenzimidazole + Nicotinate ribonucleotide ⇌ Niacin + alpha-Ribazole 5'-phosphate + H+  (cytosol)
   Genes: bpsa:BBU_1201

3. Ferroxidase, Iron Ii:Oxygen Oxidoreductase (rxn31826_c), EC 1.16.3.1
   4 Fe2+ + O2 + 4 H+ ⇌ 4 fe3 + 2 H2O  (cytosol)
   Genes: saci:Sinac_7157

4. S-Adenosyl-L-Methionine:Cobalt-Precorrin-5B (C1)-Methyltransferase (rxn07587_c), EC 2.1.1.195
   Cobalt-precorrin 5B + S-Adenosyl-L-methionine ⇌ Cobalt-precorrin 6 + S-Adenosyl-homocysteine + H+  (cytosol)
   Genes: fpra:CG447_11805 or pth:PTH_0951

5. (S)-4-Amino-5-oxopentanoate 4,5-aminomutase (rxn38136_c), EC 5.4.3.8
   L-Glutamate1-semialdehyde ⇌ 5-Aminolevulinate  (cytosol)
   Genes: hpyd:HPOKI128_01655

6. 5-Aminolevulinate hydro-lyase(adding 5-aminolevulinate and (rxn28081_c), EC 4.2.1.24
   2 5-Aminolevulinate → Porphobilinogen + 2 H2O + H+  (cytosol)
   Genes: hpyd:HPOKI128_00905

7. (4-[2-carboxyethyl]-3-[carboxymethyl]pyrrol-2-yl)methyltransferase (hydrolysing) (rxn30743_c), EC 2.5.1.61, 4.3.1.8
   H2O + 4 Porphobilinogen → Hydroxymethylbilane + 4 NH3  (cytosol)
   Genes: hpyd:HPOKI128_01305

8. Hydroxymethylbilane hydro-lyase(cyclizing) (rxn31104_c), EC 4.2.1.75
   Hydroxymethylbilane ⇌ H2O + UroporphyrinogenIII  (cytosol)
   Genes: hpyd:HPOKI128_05880

9. Uroporphyrinogen Iii Decarboxylase (rxn27432_c), EC 4.1.1.37
   UroporphyrinogenIII + 4 H+ → 4 CO2 + CoproporphyrinogenIII  (cytosol)
   Genes: hpyd:HPOKI128_02885

10. Coproporphyrinogen-Iii:S-Adenosyl-L-Methionine Oxidoreductase(Decarboxylating) (rxn32318_c), EC 1.3.98.3, 1.3.99.22
   2 S-Adenosyl-L-methionine + CoproporphyrinogenIII ⇌ ProtoporphyrinogenIX + 2 5'-Deoxyadenosine + 2 CO2 + 2 L-Methionine  (cytosol)
   Genes: heb:U063_0121 or hpyd:HPOKI128_03175

11. FCLT (rxn30378_c), EC 4.99.1.1
   Protoporphyrin + Fe2+ ⇌ Heme + 2 H+  (cytosol)
   Genes: hpyd:HPOKI128_05075

12. Magnesium-protoporphyrin IX chelatase (rxn38539_c), EC 6.6.1.1
   Mg + H2O + ATP + Protoporphyrin ⇌ Mg-protoporphyrin IX + ADP + Phosphate + 3 H+  (cytosol)
   Genes: alh:G6N82_11390

13. Anaerobic Cobalt Chelatase (rxn37661_c), EC 4.99.1.3
   Co2+ + Sirohydrochlorin ⇌ Cobalt-precorrin 2 + 2 H+  (cytosol)
   Genes: kal:KALB_1452